One subsystem of AGORA2 Bacillus cereus Rock3 29, a genome-scale metabolic model of Bacillus cereus Rock3 29, version 2.01: 3 reactions and 2 genes.

reaction | equation | compartment | EC | gene rule | PMID
S-Adenosyl-L-methionine: Avermectin B2b aglycone methyltransferase | Avermectin B2b aglycone + S-Adenosyl-L-methionine <-> S-Adenosyl-L-homocysteine + Avermectin A2b aglycone + H+ | cytosol | - | BCERE0020_RS05385 or WP_000428841.1 | -
S-Adenosyl-L-methionine: Avermectin B1a aglycone methyltransferase | Avermectin B1a aglycone + S-Adenosyl-L-methionine <-> S-Adenosyl-L-homocysteine + Avermectin A1a aglycone + H+ | cytosol | - | WP_000428841.1 or BCERE0020_RS05385 | -
S-Adenosyl-L-methionine:  Avermectin B1b aglycone methyltransferase | Avermectin B1b aglycone + S-Adenosyl-L-methionine <-> S-Adenosyl-L-homocysteine + Avermectin A1b aglycone + H+ | cytosol | - | BCERE0020_RS05385 or WP_000428841.1 | -

Subsystem: Biosynthesis of 12-, 14- and 16-membered macrolides